Path2Models BMID000000142242: Biotin metabolism
Organism: Streptococcus pneumoniae serotype 1 (strain INV104)
8 reactions and 5 genes.
The model assigns no subsystems; reactions are grouped by the KEGG pathway of their KEGG reaction, so a group may be only a fragment of its pathway. Arrows are two-way because the pipeline did not curate directions.

- H(+) + AMP + Holo-[carboxylase] ⇌ biotinyl-5'-AMP + Apo-[carboxylase] in the intracellular. Biotinyl-5'-AMP:apo-[carboxylase] ligase (AMP-forming) (EC 6.3.4.10, 6.3.4.11, 6.3.4.15, 6.3.4.9), encoded by INV104_16390.
- H(+) + ATP + biotin ⇌ diphosphate(3-) + biotinyl-5'-AMP in the intracellular. biotin:CoA ligase (AMP-forming) (EC 6.2.1.11, 6.3.4.10, 6.3.4.11, 6.3.4.15, 6.3.4.9), encoded by INV104_16390.
- H(+) + NADPH + 3-Ketoglutaryl-[acp] methyl ester ⇌ NADP(+) + 3-Hydroxyglutaryl-[acp] methyl ester in the intracellular. 3-hydroxyglutaryl-[acp]-methyl-ester:NADP+ oxidoreductase (EC 1.1.1.100), encoded by INV104_03630 or INV104_06620.
- H2O + Enoylglutaryl-[acp] methyl ester ⇌ 3-Hydroxyglutaryl-[acp] methyl ester in the intracellular. 3-hydroxyglutaryl-[acp]-methyl-ester hydro-lyase (EC 4.2.1.59), encoded by INV104_03660.
- H(+) + NADPH + 3-Ketopimeloyl-[acp] methyl ester ⇌ NADP(+) + 3-Hydroxypimeloyl-[acp] methyl ester in the intracellular. 3-hydroxypimeloyl-[acp]-methyl-ester:NADP+ oxidoreductase (EC 1.1.1.100), encoded by INV104_03630 or INV104_06620.
- H2O + Enoylpimeloyl-[acp] methyl ester ⇌ 3-Hydroxypimeloyl-[acp] methyl ester in the intracellular. 3-hydroxypimeloyl-[acp]-methyl-ester hydro-lyase (EC 4.2.1.59), encoded by INV104_03660.
- CO(2) + holo-[acyl-carrier protein] + 3-Ketopimeloyl-[acp] methyl ester ⇌ carboxyacetyl-[acyl-carrier protein] + Glutaryl-[acp] methyl ester in the intracellular. glutaryl-[acp]-methyl-ester:malonyl-[acyl-carrier protein] C-acyltransferase (decarboxylating) (EC 2.3.1.179, 2.3.1.41), encoded by INV104_03640.
- CO(2) + holo-[acyl-carrier protein] + 3-Ketoglutaryl-[acp] methyl ester ⇌ carboxyacetyl-[acyl-carrier protein] + Malonyl-[acp] methyl ester in the intracellular. malonyl-[acyl-carrier protein]-methyl-ester:malonyl-[acyl-carrier protein] C-acyltransferase (EC 2.3.1.179, 2.3.1.41), encoded by INV104_03640.